filtered-Reactions.tbl (DriesClose/Validation-PaRMMoSaHN): glycine biosynthesis II
Organism: an organism or community that the file does not name
7 reactions and 5 genes.

reaction | equation | compartment | EC | gene rule | PMID
pyruvate:NAD+ 2-oxidoreductase (CoA-acetylating) | Pyruvate + NAD + CoA -> CO2 + NADH + Acetyl-CoA | cytosol | 1.8.1.4, 1.6.4.3 | (MAHDIM_00660 and MAHDIM_00665) or MAHDIM_00650 or MAHDIM_00655 or MAHDIM_11785 | -
glycine synthase | NAD + Glycine + Tetrahydrofolate -> CO2 + NADH + NH3 + 5-10-Methylenetetrahydrofolate | cytosol | 1.8.1.4, 1.6.4.3 | MAHDIM_00650 or MAHDIM_11785 | -
Dihydrolipoamide:NAD+ oxidoreductase | NAD + Dihydrolipoamide <-> H+ + NADH + Lipoamide | cytosol | 1.8.1.4, 1.6.4.3 | MAHDIM_00650 or MAHDIM_11785 | -
2-oxoadipate dehydrogenase complex | H+ + NAD + CoA + 2-Oxoadipate -> CO2 + NADH + Glutaryl-CoA | cytosol | 1.8.1.4, 1.6.4.3 | MAHDIM_00650 or MAHDIM_00655 or MAHDIM_11785 | -
dihydrolipoylprotein:NAD+ oxidoreductase | NAD + Dihydrolipolprotein <-> H+ + NADH + Lipoylprotein | cytosol | 1.8.1.4, 1.6.4.3 | MAHDIM_00650 or MAHDIM_11785 | -
2-Oxoglutarate dehydrogenase complex | NAD + 2-Oxoglutarate + CoA -> CO2 + NADH + Succinyl-CoA | cytosol | 1.8.1.4, 1.6.4.3 | MAHDIM_00650 or MAHDIM_00655 or MAHDIM_11785 | -
enzyme N6-(dihydrolipoyl)lysine:NAD+ oxidoreductase | NAD + Dihydrolipoamide-E <-> H+ + NADH + Enzyme N6-(lipoyl)lysine | cytosol | 1.8.1.4, 1.6.4.3 | MAHDIM_00650 or MAHDIM_11785 | -

Genes: MAHDIM_00660, MAHDIM_00665, MAHDIM_00650, MAHDIM_00655, MAHDIM_11785